AGORA2 Escherichia coli ATCC 700728: Vitamin B6 metabolism
Organism: Escherichia coli ATCC 700728
15 reactions and 22 genes.

- D-Erythrose 4-phosphate + H2O + NAD+ <-> 4-Phospho-D-erythronate + 2 H+ + NADH in the cytosol. Erythrose 4-phosphate dehydrogenase (EC 1.2.1.72), encoded by (BC33_RS15020 or BC33_RS13330) or (BC33_RS07535 or WP_000218480.1).
- 4-Phospho-D-erythronate + NAD+ <-> H+ + NADH + 2-Oxo-3-hydroxy-4-phosphobutanoate in the cytosol. Erythronate 4-phosphate (4per) dehydrogenase (EC 1.1.1.290), encoded by 1051353.3.2838_3.peg.
- L-glutamate + 2-Oxo-3-hydroxy-4-phosphobutanoate <-> 2-Oxoglutarate + O-Phospho-4-hydroxy-L-threonine in the cytosol. O-Phospho-4-hydroxy-L-threonine:2-oxoglutarate aminotransferase (EC 2.6.1.52), encoded by 1051353.3.1217.peg.
- H2O + O-Phospho-4-hydroxy-L-threonine -> 4-Hydroxy-L-threonine + phosphate in the cytosol. 4-Hydroxy-L-threonine synthase (EC 4.2.3.1), encoded by BC33_RS22860 or WP_000781063.1.
- NAD+ + O-Phospho-4-hydroxy-L-threonine <-> 2-Amino-3-oxo-4-phosphonooxybutyrate + H+ + NADH in the cytosol. NAD-dependent threonine 4-phosphate dehydrogenase (EC 1.1.1.262), encoded by 1051353.3.106_6.peg.
- 2-Amino-3-oxo-4-phosphonooxybutyrate + H+ -> 3-Amino-2-oxopropyl phosphate + CO2 in the cytosol. 4-hydroxythreonine-4-phosphate dehydrogenase (EC 1.1.1.262), encoded by BC33_RS22615 or WP_000241259.1.
- 3-Amino-2-oxopropyl phosphate + 1-deoxy-D-xylulose 5-phosphate -> 2 H2O + H+ + Pyridoxine 5-phosphate + phosphate in the cytosol. pyridoxine 5-phosphate synthase (EC 2.6.99.2), encoded by 1051353.3.3075.peg.
- O2 + Pyridoxine 5-phosphate -> Hydrogen peroxide + Pyridoxal 5-phosphate in the cytosol. Pyridoxine 5-Phosphate Oxidase (EC 1.4.3.5), encoded by 1051353.3.2038.peg.
- H2O + Pyridoxal 5-phosphate -> phosphate + Pyridoxal in the cytosol. Pyridoxal 5-Phosphate Phosphatase (EC 3.1.3.74), encoded by 1051353.3.900_16.peg.
- ATP + Pyridoxal -> ADP + H+ + Pyridoxal 5-phosphate in the cytosol. Pyridoxal Kinase (EC 2.7.1.35), encoded by 1051353.3.2036_11.peg or 1051353.3.2923_11.peg.
- NAD+ + Pyridoxine 5-phosphate -> H+ + NADH + Pyridoxal 5-phosphate in the cytosol. pyridoxine 5-phosphate oxidase (anaerboic (EC 1.4.3.5), no gene assigned.
- NAD+ + O-Phospho-4-hydroxy-L-threonine <-> 3-Amino-2-oxopropyl phosphate + CO2 + NADH in the cytosol. 4-(phosphonooxy)threonine:NAD oxidoreductase, encoded by WP_000241259.1 or BC33_RS22615.
- ATP + Pyridoxamine -> ADP + H+ + Pyridoxamine 5-phosphate in the cytosol. Pyridoxamine Kinase (EC 2.7.1.35), encoded by (WP_001302086.1 or BC33_RS14050 or BC33_RS09925) or (BC33_RS22865 or WP_000241671.1).
- H2O + O2 + Pyridoxamine 5-phosphate -> Hydrogen peroxide + Ammonium + Pyridoxal 5-phosphate in the cytosol. Pyridoxamine 5-Phosphate Oxidase (EC 1.4.3.5), encoded by BC33_RS14040.
- ATP + Pyridoxine -> ADP + H+ + Pyridoxine 5-phosphate in the cytosol. Pyridoxine Kinase (EC 2.7.1.35), encoded by (BC33_RS09925 or BC33_RS14050 or WP_001302086.1) or (BC33_RS22865 or WP_000241671.1).

Genes: BC33_RS22860, WP_000781063.1, BC33_RS22615, WP_000241259.1, BC33_RS15020, BC33_RS13330, BC33_RS07535, WP_000218480.1, 1051353.3.1217.peg, 1051353.3.2038.peg, 1051353.3.3075.peg, 1051353.3.2838_3.peg, 1051353.3.106_6.peg, BC33_RS14040, WP_001302086.1, BC33_RS14050, BC33_RS09925, BC33_RS22865, WP_000241671.1, 1051353.3.2036_11.peg, 1051353.3.2923_11.peg, 1051353.3.900_16.peg